Exchange and demand reactions in Gardnerella vaginalis
Subsystem of 2702.456 (emmamglass/bacterialvaginosis_interactions), a genome-scale metabolic model of Gardnerella vaginalis. It holds 77 reactions.

Boundary reactions, extracellular, both ways: hexadecanoyl-acp; L-Malate; fe3; L-alanine-D-glutamate-meso-2,6-diaminoheptanedioate-D-alanine; Supraene; 3MOP; Dihydropteroate; Selenocysteine; Sulfate; Na+; Ala-Ala; L-ala-L-gln; L-Cystine; TPP; L-ala-L-his; 6-hydroxymethyl dihydropterin; FADH2; Dethiobiotin; 5-Methyltetrahydrofolate; L-ala-L-leu; Farnesylfarnesylgeraniol; L-met-L-ala; Citrate; Tetradecenoyl-CoA; Mg; Co3+; Ca2+; dAMP; Acetyl-ACP; fructoselysine; 3-Methyl-2-oxobutanoate; Oxaloacetate; L-Prolinylglycine; Cl-; Malonyl-CoA; Farnesyldiphosphate; Sphinganine 1-phosphate; Cellotetraose; Catechol; Selenite; Mn2+; Tetrathionate; UDP-N-acetylglucosamine; Quinolinate; tetracosanoate; K+; Trithionate; O2; H+; Ubiquinol-8; methymenaquinol 7; Sulfite; H2O; L-Alanine; L-Arginine; L-Asparagine; L-Aspartate; L-Cysteine; L-Glutamine; L-Glutamate; Glycine; L-Histidine; L-Isoleucine; L-Leucine; L-Lysine; L-Methionine; L-Phenylalanine; L-Proline; L-Serine; L-Threonine; L-Tryptophan; L-Tyrosine; L-Valine; D-Glucose; Co2+; Fe2+.

Boundary reactions, cytosol, leaves the system: Biomass.